SRR9222068.asm1 (Gibbons-Lab/2021_microbiome_course_data): PHAs Metabolism
Organism: an organism or community that the file does not name
22 reactions and 1 gene.
The model file names no subsystems; reactions are grouped by the subsystem or pathway that their identifiers have in BiGG, VMH, KEGG or MetaCyc, so a group may be only a fragment of its pathway.

1. 3 Hydroxyacyl ACPCoA Transacylase
   (R)-3-Hydroxyoctanoyl-[acyl-carrier protein] + CoA <=> Acyl carrier protein + (R)-Hydroxyoctanoyl-CoA  (cytosol)

2. 3 hydroxyacyl Coa dehydratase   3R  3 hydroxyoctanoyl CoA
   (R)-Hydroxyoctanoyl-CoA <=> H2O + Trans-Oct-2-enoyl-CoA  (cytosol)

3. 3R  3 Hydroxyacyl CoANADP oxidoreductase, EC 1.1.1.36
   3-Oxooctanoyl-CoA + H+ + NADPH <=> (R)-Hydroxyoctanoyl-CoA + NADP+  (cytosol)
   Genes: k79_192_44

4. 3R  3 Hydroxyacyl CoANADP oxidoreductase, EC 1.1.1.36
   3-Oxodecanoyl-CoA + H+ + NADPH <=> (R)-Hydroxydecanoyl-CoA + NADP+  (cytosol)
   Genes: k79_192_44

5. R  Hydroxyacyl CoANADP oxidoreductase
   3-Oxododecanoyl-CoA + H+ + NADPH <=> (R)-3-Hydroxydodecanoyl-CoA + NADP+  (cytosol)
   Genes: k79_192_44

6. R  Hydroxyacyl CoANADP oxidoreductase
   3 oxo 5Z dodedecenyl CoA + H+ + NADPH <=> (R)-Hydroxydodecanoyl-5-en-CoA + NADP+  (cytosol)
   Genes: k79_192_44

7. R  Hydroxyacyl CoANADP oxidoreductase
   3 oxo 6Z dodedecenyl CoA + H+ + NADPH <=> 3 hydroxy 6Z dodedecenyl CoA + NADP+  (cytosol)
   Genes: k79_192_44

8. 3R  3 Hydroxyacyl CoANADP oxidoreductase, EC 1.1.1.36
   3-Oxotetradecanoyl-CoA + H+ + NADPH <=> (R)-3-hydroxytetradecanoyl-coa + NADP+  (cytosol)
   Genes: k79_192_44

9. R  Hydroxyacyl CoANADP oxidoreductase
   3 oxo 5Z tetradecenyl CoA + H+ + NADPH <=> 3 hydroxy 5Z tetradecenyl CoA + NADP+  (cytosol)
   Genes: k79_192_44

10. R  Hydroxyacyl CoANADP oxidoreductase
   3 oxo 7Z tetradecenyl CoA + H+ + NADPH <=> (R)-3-hydroxy-cis-myristol-7-eoyl-CoA + NADP+  (cytosol)
   Genes: k79_192_44

11. R  Hydroxyacyl CoANADP oxidoreductase
   3 oxo 5Z 8Z tetradec dienyl CoA + H+ + NADPH <=> 3 hydroxy 5Z 8Z tetradecedienyl CoA + NADP+  (cytosol)
   Genes: k79_192_44

12. 3R  3 Hydroxyacyl CoANADP oxidoreductase, EC 1.1.1.36
   3-Oxohexanoyl-CoA + H+ + NADPH <=> (R)-Hydroxyhexanoyl-CoA + NADP+  (cytosol)
   Genes: k79_192_44

13. 3R  3 Hydroxyacyl CoANADP oxidoreductase
   3 oxoheptanoyl CoA + H+ + NADPH <=> 3 Hydroxyheptanoyl CoA + NADP+  (cytosol)
   Genes: k79_192_44

14. 3R  3 Hydroxyacyl CoANADP oxidoreductase
   3 Oxononanoyl CoA + H+ + NADPH <=> 3 Hydroxynonanoyl CoA + NADP+  (cytosol)
   Genes: k79_192_44

15. R  Hydroxyacyl CoANADP oxidoreductase
   3 Oxophenyldecanoyl CoA + H+ + NADPH <=> 3 Hydroxyphenyldecanoyl CoA + NADP+  (cytosol)
   Genes: k79_192_44

16. R  Hydroxyacyl CoANADP oxidoreductase
   3 Oxophenylbutanoyl CoA + H+ + NADPH <=> 3 Hydroxyphenylbutanoyl CoA + NADP+  (cytosol)
   Genes: k79_192_44

17. R  Hydroxyacyl CoANADP oxidoreductase
   3 Oxophenylpentanoyl CoA + H+ + NADPH <=> 3 Hydroxyphenylpentanoyl CoA + NADP+  (cytosol)
   Genes: k79_192_44

18. R  Hydroxyacyl CoANADP oxidoreductase
   3 Oxophenylhexanoyl CoA + H+ + NADPH <=> 3 Hydroxyphenylhexanoyl CoA + NADP+  (cytosol)
   Genes: k79_192_44

19. R  Hydroxyacyl CoANADP oxidoreductase
   3 Oxophenylheptanoyl CoA + H+ + NADPH <=> 3 Hydroxyphenylheptanoyl CoA + NADP+  (cytosol)
   Genes: k79_192_44

20. R  Hydroxyacyl CoANADP oxidoreductase
   3 Oxophenyloctanoyl CoA + H+ + NADPH <=> 3 Hydroxyphenyloctanoyl CoA + NADP+  (cytosol)
   Genes: k79_192_44

21. R  Hydroxyacyl CoANADP oxidoreductase
   3 Oxophenylnonanoyl CoA + H+ + NADPH <=> 3 Hydroxyphenylnonanoyl CoA + NADP+  (cytosol)
   Genes: k79_192_44

22. R  Hydroxyacyl CoANADP oxidoreductase
   3 Oxo 6 acetylthiohexanoyl CoA + H+ + NADPH <=> 3 Hydroxy 6 acetylthiohexanoyl CoA + NADP+  (cytosol)
   Genes: k79_192_44